(aminomethyl)phosphonate degradation in Roseicyclus elongatus
Subsystem of Roseibacterium-elongatum (paromita98/RECONSTRUCTION-OF-GENOME-SCALE-METABOLIC-MODEL), a genome-scale metabolic model of Roseicyclus elongatus. It holds 7 reactions and 2 genes.

- H2O + PPi => 2 Phosphate + H+ in the cytosol. diphosphate phosphohydrolase (EC 3.6.1.1), encoded by NZ_CP004372_1_1883130_1882225. KEGG R00004; MetaNetX MNXR100808.
- H2O + Triphosphate => PPi + Phosphate + H+ in the cytosol. Triphosphate phosphohydrolase (EC 3.6.1.1), encoded by NZ_CP004372_1_1883130_1882225. KEGG R00138; MetaNetX MNXR103069.
- ATP + Ribose 1,5-bisphosphate <=> H+ + ADP + PRPP in the cytosol. ATP:ribose-1,5-bisphosphate phosphotransferase (EC 2.7.4.23), no gene assigned. KEGG R06836; MetaNetX MNXR103407.
- Adenine + PRPP => PPi + H+ + AMP in the cytosol. AMP:diphosphate phospho-D-ribosyltransferase (EC 2.4.2.7), encoded by NZ_CP004372_1_111030_111539. KEGG R00190; MetaNetX MNXR95482.
- PRPP + Guanine => PPi + H+ + GMP in the cytosol. GMP:diphosphate 5-phospho-alpha-D-ribosyltransferase (EC 2.4.2.7), encoded by NZ_CP004372_1_111030_111539. KEGG R01229; MetaNetX MNXR100409.
- PRPP + 5-Amino-4-imidazolecarboxyamide => PPi + H+ + AICAR in the cytosol. 1-(5'-Phosphoribosyl)-5-amino-4-imidazolecarboxamide:pyrophosphate phosphoribosyltransferase (EC 2.4.2.7), encoded by NZ_CP004372_1_111030_111539. KEGG R04378; MetaNetX MNXR95483.
- PPi + H+ + AICAR <=> PRPP + C04051 in the cytosol. adenine phosphoribosyltransferase (EC 2.4.2.7), encoded by NZ_CP004372_1_111030_111539. KEGG R04378; MetaNetX MNXR95483.